AGORA2 Rothia mucilaginosa ATCC 25296: Xenobiotics metabolism
Organism: Rothia mucilaginosa ATCC 25296
31 reactions and 23 genes.

1. Atrazine: acetone transferase
   2 Atrazine + O2 <=> 2 Acetone + 2 Deisopropylatrazine  (cytosol)
   Genes: ROTMU0001_RS04300 [WP_005508330.1]

2. Deethylatrazine monooxygenase
   2 Deethylatrazine + O2 <=> 2 Acetone + 2 Deisopropyldeethylatrazine  (cytosol)
   Genes: ROTMU0001_RS04300 [WP_005508330.1]

3. Deisopropylatrazine monooxygenase
   2 Deisopropylatrazine + O2 <=> 2 Acetaldehyde + 2 Deisopropyldeethylatrazine  (cytosol)
   Genes: ROTMU0001_RS04300 [WP_005508330.1]

4. Atrazine: Deethylatrazine methyltransferase
   2 Atrazine + O2 <=> 2 Acetaldehyde + 2 Deethylatrazine  (cytosol)
   Genes: ROTMU0001_RS04300 [WP_005508330.1]

5. alcophosphamide:NAD+ oxidoreductase
   Aldophosphamide + H+ + NADH <=> Alcophosphamide + NAD+  (cytosol)
   Genes: adhP [ROTMU0001_RS03295] or ROTMU0001_RS01645 [WP_005507785.1] or ROTMU0001_RS07050 [WP_005506884.1] or ROTMU0001_RS03010 [WP_005508058.1]

6. 2-carboxybenzaldehyde dehydrogenase
   H2O + NAD+ + o-Formylbenzoic acid <=> 2 H+ + NADH + Phthalate  (cytosol)
   Genes: asd [WP_005508340.1] or asd [ROTMU0001_RS04335]

7. Phthalyl-amide amidohydrolase
   H2O + Phthalylamide <=> H+ + Phthalate + Substituted amine  (cytosol)
   Genes: WP_044141903.1

8. Acetyl-CoA:chloramphenicol O3-acetyltransferase
   Acetyl-CoA + Chloramphenicol <=> Chloramphenicol 3-acetate + CoA  (cytosol)
   Genes: metX [ROTMU0001_RS06645] or WP_044143498.1

9. Cyclohexane Reductase (NADH)
   Cyclohexane + H+ + NADH + O2 => Cyclohexanol + H2O + NAD+  (cytosol)
   Genes: ROTMU0001_RS04300 [WP_005508330.1]

10. cis-3-Chloro-2-propene-1-ol:NAD+ oxidoreductase
   cis-3-Chloro-2-propene-1-ol + NAD+ <=> cis-3-Chloroallyl aldehyde + H+ + NADH  (cytosol)
   Genes: adhP [ROTMU0001_RS03295] or ROTMU0001_RS01645 [WP_005507785.1] or ROTMU0001_RS07050 [WP_005506884.1] or ROTMU0001_RS03010 [WP_005508058.1]

11. Dichloromethane chloride-lyase (chloride-hydrolysing)
   Dichloromethane + H2O <=> 2 Hydrochloric Acid + formaldehyde  (cytosol)
   Genes: ROTMU0001_RS03860 [WP_005508231.1] or ROTMU0001_RS06710 or ROTMU0001_RS06710 [WP_005508852.1] or ROTMU0001_RS03090

12. formaldehyde:NAD+ oxidoreductase (mycothiol-formylating)
   formaldehyde + Mycothiol + NAD+ <=> H+ + NADH + S-Formylmycothiol  (cytosol)
   Genes: asd [ROTMU0001_RS04335] or asd [WP_005508340.1]

13. Diisopropyl-fluorophosphate fluorohydrolase
   H2O + Isoflurophate <=> Diisopropyl phosphate + 2 H+ + Hydrogen fluoride  (cytosol)
   Genes: ROTMU0001_RS05070 [WP_005508467.1]

14. 5-deoxy-5-fluorocytidine aminohydrolase
   5-Deoxy-5-fluorocytidine + H2O + H+ <=> 5-Deoxy-5-fluorouridine + Ammonium  (cytosol)
   Genes: ROTMU0001_RS07255

15. 2,6-dioxo-6-phenylhexanoate:NADP+ delta2-oxidoreductase
   2,6-Dioxo-6-phenylhexanoate + NADP+ <=> 2,6-Dioxo-6-phenylhexa-3-enoate + H+ + NADPH  (cytosol)
   Genes: ROTMU0001_RS01285

16. 5-fluorouridine monophosphate:diphosphate phospho-alpha-D-ribosyl-transferase
   5-Fluorouracil + H+ + 5-Phospho-alpha-D-ribose 1-diphosphate <=> 5-Fluorouridine monophosphate + Diphosphate  (cytosol)
   Genes: purF [WP_005508225.1] or purF [ROTMU0001_RS03830]

17. ATP:guanidinoethyyl-methyl-phosphate phosphotransferase
   ATP + Guanidinoethyl methyl phosphate <=> ADP + H+ + N-Phosphoguanidinoethyl methyl phosphate  (cytosol)
   Genes: ROTMU0001_RS04355

18. 2-hydroxybiphenyl-2-sulfinate sulfohydrolase
   H2O + 2-(2-Hydroxyphenyl)benzenesulfinate <=> 2-Hydroxybiphenyl + H+ + Sulfite  (cytosol)
   Genes: ROTMU0001_RS04900 or ROTMU0001_RS04905 or ROTMU0001_RS04900 [WP_005508437.1]

19. Trichloroethanol:NAD+ Oxidoreductase, EC 1.1.1.1
   Chloral Hydrate + H+ + NADH => Trichloroethanol + H2O + NAD+  (cytosol)
   Genes: adhP [ROTMU0001_RS03295] or ROTMU0001_RS01645 [WP_005507785.1] or ROTMU0001_RS07050 [WP_005506884.1] or ROTMU0001_RS03010 [WP_005508058.1]
   KEGG R07105

20. 4-Hydroxymethylsalicylaldehyde: NAD+ Oxidoreductase
   2-Hydroxy-4-hydroxymethyl-benzaldehyde + H2O + NAD+ <=> 4-Hydroxymethylsalicylate + 2 H+ + NADH  (cytosol)
   Genes: asd [WP_005508340.1] or asd [ROTMU0001_RS04335]

21. 1-Hydroxy-2-naphthaldehyde: NAD+ Oxidoreductase
   1-Hydroxy-2-naphthaldehyde + H2O + NAD+ <=> 1-Hydroxy-2-naphthoate + 2 H+ + NADH  (cytosol)
   Genes: asd [ROTMU0001_RS04335] or asd [WP_005508340.1]

22. 4-hydroxy-5-phenyltetrahydro-1,3-oxazin-2-one:NAD+ oxidoreductase
   4-Hydroxy-5-phenyltetrahydro-1,3-oxazin-2-one + NAD+ <=> 5-Phenyl-1,3-oxazinane-2,4-dione + H+ + NADH  (cytosol)
   Genes: ROTMU0001_RS01645 [WP_005507785.1] or adhP [ROTMU0001_RS03295] or ROTMU0001_RS07050 [WP_005506884.1] or ROTMU0001_RS03010 [WP_005508058.1]

23. ATP:5-methyldeoxycytidine-5-phosphate phosphotransferase
   ATP + Deoxy-5-methylcytidylate <=> 5-Methyldeoxycytidine diphosphate + ADP  (cytosol)
   Genes: pyrH [WP_005507067.1]

24. 3-Methylsalicylaldehyde: NAD+ Oxidoreductase
   H2O + 2-Hydroxy-3-methylbenzaldehyde + NAD+ <=> 3-Methylsalicylate + 2 H+ + NADH  (cytosol)
   Genes: asd [ROTMU0001_RS04335] or asd [WP_005508340.1]

25. 1-Naphthaldehyde: NAD+ Oxidoreductase
   1-Naphthaldehyde + H2O + NAD+ <=> alpha-Naphthoic acid + 2 H+ + NADH  (cytosol)
   Genes: asd [ROTMU0001_RS04335] or asd [WP_005508340.1]

26. 2-Naphthaldehyde: NAD+ Oxidoreductase
   2-Naphthaldehyde + H2O + NAD+ <=> beta-Naphthoic acid + 2 H+ + NADH  (cytosol)
   Genes: asd [ROTMU0001_RS04335] or asd [WP_005508340.1]

27. 2-phenyl-1,3-propanediol monocarbamate:NAD+ oxidoreductase
   2-Phenyl-1,3-propanediol monocarbamate + NAD+ <=> 3-Carbamoyl-2-phenylpropionaldehyde + H+ + NADH  (cytosol)
   Genes: ROTMU0001_RS01645 [WP_005507785.1] or adhP [ROTMU0001_RS03295] or ROTMU0001_RS03010 [WP_005508058.1] or ROTMU0001_RS07050 [WP_005506884.1]

28. trans-3-Chloro-2-propene-1-ol:NAD+ oxidoreductase
   NAD+ + trans-3-Chloro-2-propene-1-ol <=> H+ + NADH + trans-3-Chloroallyl aldehyde  (cytosol)
   Genes: ROTMU0001_RS01645 [WP_005507785.1] or adhP [ROTMU0001_RS03295] or ROTMU0001_RS03010 [WP_005508058.1] or ROTMU0001_RS07050 [WP_005506884.1]

29. toluene, ferredoxin:oxygen oxidoreductase
   Hydroxymethylbenzene|Phenylcarbinol|Phenylmethanol|Benzenemethanol|alpha-Hydroxytoluene|Benzyl alcohol + Oxidized ferredoxin + H2O <=> Reduced ferredoxin + O2 + Toluene  (cytosol)
   Genes: ROTMU0001_RS04300 [WP_005508330.1]

30. 6-thioinosine 5-monophosphate:NAD+ oxidoreductase
   6-Thioinosine 5-monophosphate + H2O + NAD+ <=> 6-Thioxanthine 5-monophosphate + H+ + NADH  (cytosol)
   Genes: ROTMU0001_RS06475 [WP_005508800.1] or guaB [WP_005505069.1]

31. ATP:viomycin O-phosphotransferase
   ATP + Viomycin <=> ADP + H+ + O-Phosphoviomycin  (cytosol)
   Genes: ROTMU0001_RS01155 [WP_005507668.1]